One subsystem of 793 (emmaatlls/git_repository_emma), a genome-scale metabolic model of an organism or community that the file does not name: 3 reactions and 4 genes.
The model file names no subsystems; reactions are grouped by the subsystem or pathway that their identifiers have in BiGG, VMH, KEGG or MetaCyc, so a group may be only a fragment of its pathway.

1. CTP synthase  NH3, EC 6.3.4.2
   ATP + Ammonium + UTP → ADP + CTP + 2 H+ + Phosphate  (cytosol)
   Genes: COIDJP_00310 or COIDJP_04143

2. 5-Methylcytosine aminohydrolase, EC 3.5.4.1
   5-Methylcytosine + H2O + H+ → Ammonium + Thymine  (cytosol)
   Genes: COIDJP_03395 or COIDJP_04270

3. Purine-nucleoside phosphorylase (Deoxyinosine)
   Deoxyinosine + Phosphate ⇌ 2-Deoxy-D-ribose 1-phosphate + Hypoxanthine  (cytosol)

Subsystem: Nucleotide Metabolism